A KEGG organism pathway
Organism: Burkholderia pseudomallei K96243 (Prokaryotes > Bacteria > Betaproteobacteria > Burkholderia)
Projected from a reference pathway through KEGG orthologs, so not all of it need apply to this organism.

[Reactions]
  UDP-glucose <=> UDP-glucuronate. UDP-glucose + H2O + 2 NAD+ <=> UDP-glucuronate + 2 NADH + 2 H+ (R00286, EC 1.1.1.22). Catalysed by UDPglucose 6-dehydrogenase: udg2 (BPSS1833), udg (BPSL2511).
  Xylitol <=> D-Xylulose. Xylitol + NAD+ <=> D-Xylulose + NADH + H+ (R01896, EC 1.1.1.9). Catalysed by D-xylulose reductase: BPSS1235.
  D-Xylulose <=> D-Xylulose 5-phosphate. ATP + D-Xylulose <=> ADP + D-Xylulose 5-phosphate (R01639, EC 2.7.1.17). Catalysed by xylulokinase: BPSS1238, dalK (BPSL0839), BPSS2026, BPSL0818.
  D-Glucose 1-phosphate => UDP-glucose. UTP + D-Glucose 1-phosphate <=> Diphosphate + UDP-glucose (R00289, EC 2.7.7.9). Catalysed by UTP--glucose-1-phosphate uridylyltransferase: galU (BPSL1981), gtaB (BPSS1682), BPSL2769.
  D-Fructuronate <=> D-Mannonate. D-Mannonate + NAD+ <=> D-Fructuronate + NADH + H+ (R02454, EC 1.1.1.57). Catalysed by fructuronate reductase: BPSS1476.
  D-Mannonate <=> 2-Dehydro-3-deoxy-D-gluconate. D-Mannonate <=> 2-Dehydro-3-deoxy-D-gluconate + H2O (R05606, EC 4.2.1.8). Catalysed by mannonate dehydratase: rspA (BPSS1478).
  D-Altronate => 2-Dehydro-3-deoxy-D-gluconate. D-Altronate <=> 2-Dehydro-3-deoxy-D-gluconate + H2O (R01540, EC 4.2.1.7). Catalysed by altronate dehydratase large subunit: BPSS0790.
  L-Gulonate <=> D-Fructuronate. L-Gulonate + NAD+ <=> D-Fructuronate + NADH + H+ (R10848, EC 1.1.1.380). Catalysed by L-gulonate 5-dehydrogenase: rspB (BPSS1478a).
  D-Xylose => D-Xylonolactone. D-Xylose + NAD+ <=> D-Xylonolactone + NADH + H+ (R01429, EC 1.1.1.175). Catalysed by D-xylose 1-dehydrogenase: BPSL2965.
  2,5-Dioxopentanoate => 2-Oxoglutarate. 2,5-Dioxopentanoate + NADP+ + H2O <=> 2-Oxoglutarate + NADPH + H+ (R00264, EC 1.2.1.26). Catalysed by 2,5-dioxopentanoate dehydrogenase: BPSS0329, BPSS0034.
  4-Deoxy-L-threo-hex-4-enopyranuronate <=> 5-Dehydro-4-deoxy-D-glucuronate (R13196, EC 4.2.99.25). Catalysed by unsaturated pyranuronate lyase: BPSS1806.
  D-Ribulose 5-phosphate <=> D-Xylulose 5-phosphate (R01529, EC 5.1.3.1). Catalysed by ribulose-phosphate 3-epimerase: BPSL3048.
  D-Ribulose 1-phosphate <=> Glycerone phosphate + Glycolaldehyde (R12696, EC 4.1.2.17). Catalysed by L-fuculose-phosphate aldolase: BPSL0937.
  D-Arabitol <=> D-Xylulose. D-Arabitol + NAD+ <=> D-Xylulose + NADH + H+ (R05604, EC 1.1.1.11). Catalysed by D-arabinitol 4-dehydrogenase: dalD (BPSL0840).

[Compounds on the reference map, across all species]
Pyruvate; 2-Oxoglutarate; UDP-glucose; D-Glucose 1-phosphate; Glycerone phosphate; Glycerol; UDP-glucuronate; D-Xylose; D-Glucuronate; D-Ribulose 5-phosphate; 2-Dehydro-3-deoxy-D-gluconate; D-Arabinose; D-Xylulose 5-phosphate; L-Arabinose; Glycolaldehyde; D-Ribulose; D-Xylulose; L-Xylulose; D-Galacturonate; Xylitol; 2,5-Dioxopentanoate; Pectate; Ribitol; D-Lyxose; D-Xylonate; L-Ribulose; D-Mannonate; L-Arabitol; D-Tagaturonate; 3-Dehydro-L-gulonate; Pectin; CDP-ribitol; L-Gulonate; D-Altronate; D-Fructuronate; D-Ribitol 5-phosphate; L-Ribulose 5-phosphate; L-Lyxose; D-Arabitol; D-Xylonolactone; Digalacturonate; L-Glyceraldehyde; D-Xylono-1,4-lactone; beta-D-Glucuronoside; L-Xylulose 5-phosphate; 2-Dehydro-3-deoxy-D-xylonate; 5-Dehydro-4-deoxy-D-glucuronate; (4S)-4,6-Dihydroxy-2,5-dioxohexanoate; (4R,5S)-4,5,6-Trihydroxy-2,3-dioxohexanoate; D-Glucuronate 1-phosphate; L-Xylonate; L-Lyxonate; 4-(4-Deoxy-alpha-D-gluc-4-enuronosyl)-D-galacturonate; L-Xylulose 1-phosphate; 3-Dehydro-L-gulonate 6-phosphate; L-Galactonate; 2-Dehydro-3-deoxy-L-galactonate; D-Ribulose 1-phosphate; 4-Deoxy-L-threo-hex-4-enopyranuronate

Name of this pathway: Pentose and glucuronate interconversions - Burkholderia pseudomallei K96243
KEGG pathway bps00040
Class: Metabolism > Carbohydrate metabolism

[Related pathways]
  Glycolysis / Gluconeogenesis; Citrate cycle (TCA cycle); Pentose phosphate pathway; Galactose metabolism; Ascorbate and aldarate metabolism; Starch and sucrose metabolism; Amino sugar and nucleotide sugar metabolism; Glycerolipid metabolism; Inositol phosphate metabolism; Riboflavin metabolism
